Folate metabolism in Actinomyces viscosus C505
Subsystem of AGORA 1.03 Actinomyces viscosus C505, a genome-scale metabolic model of Actinomyces viscosus C505. It holds 27 reactions and 17 genes.

1. 4-amino-4-deoxychorismate synthase, EC 2.6.1.85
   chorismate + L-glutamine -> 4-amino-4-deoxychorismate + L-glutamate(1-)  (cytosol)
   Genes: g.2332.peg.1175

2. dihydrofolate synthase, EC 6.3.2.12, 6.3.2.17
   ATP + Dihydropteroate + L-glutamate(1-) -> ADP + 7,8-Dihydrofolate + H+ + phosphate  (cytosol)
   Genes: 562973.4.peg.173

3. dihydrofolate reductase
   7,8-Dihydrofolate + NADP+ <-> Folate + NADPH  (cytosol)
   Genes: g.2332.peg.1689

4. Dihydrofolate Reductase, EC 1.5.1.3
   7,8-Dihydrofolate + H+ + NADPH <-> NADP+ + 5,6,7,8-Tetrahydrofolate  (cytosol)
   Genes: 562973.4.peg.2586

5. Folylpolyglutamate Synthetase
   ATP + 4 L-glutamate(1-) + 5,6,7,8-Tetrahydrofolate -> pentaglutamyl folate (THF) + ADP + 3 H2O + H+ + phosphate  (cytosol)
   Genes: 562973.4.peg.173

6. TetrahydrofolateL-glutamate gamma-ligase (ADP-forming), EC 6.3.2.17
   ATP + L-glutamate(1-) + 5,6,7,8-Tetrahydrofolate -> ADP + H+ + phosphate + Tetrahydrofolyl-[Glu](2)  (cytosol)
   Genes: g.2332.peg.70 and g.2332.peg.70

7. Formate-Tetrahydrofolate Ligase
   ATP + Formate + 5,6,7,8-Tetrahydrofolate -> 10-Formyltetrahydrofolate + ADP + phosphate  (cytosol)
   Genes: g.2332.peg.1511

8. Folylpolyglutamate Synthetase (10Fthf)
   10-Formyltetrahydrofolate + ATP + 4 L-glutamate(1-) -> 10-formyltetrahydrofolate-[Glu](5) + ADP + 3 H2O + H+ + phosphate  (cytosol)
   Genes: g.2332.peg.70 and g.2332.peg.70

9. formyltetrahydrofolate deformylase, EC 3.5.1.10
   10-Formyltetrahydrofolate + H2O -> Formate + H+ + 5,6,7,8-Tetrahydrofolate  (cytosol)
   Genes: g.2332.peg.1464

10. Glutamate formiminotransferase (EC 2.1.2.5) @ Glutamate formyltransferase
   5-Formiminotetrahydrofolate + L-glutamate(1-) <-> N-Formimidoyl-L-glutamate + H+ + 5,6,7,8-Tetrahydrofolate  (cytosol)
   Genes: g.2332.peg.781

11. Methenyltetrahydrofolate Cyclohydrolase, EC 1.5.1.15, 3.5.4.9
   H2O + 5,10-Methenyltetrahydrofolate <-> 10-Formyltetrahydrofolate + H+  (cytosol)
   Genes: g.2332.peg.1511 or (g.2332.peg.1396 and g.2332.peg.1396)

12. Meso-diaminopimelate D-dehydrogenase
   meso-2,6-Diaminoheptanedioate + H2O + NADP+ <-> H+ + L-2-Amino-6-oxopimelate + NADPH + Ammonium  (cytosol)
   Genes: g.2332.peg.2090

13. dihydroneopterin aldolase
   Dihydroneopterin -> 2-Amino-4-hydroxy-6-hydroxymethyl-7,8-dihydropteridine + glycolaldehyde  (cytosol)
   Genes: g.2332.peg.1773

14. dihydropteroate synthase
   2-Amino-4-hydroxy-6-hydroxymethyl-7,8-dihydropteridine + 4-Aminobenzoate -> Dihydropteroate + H2O  (cytosol)
   Genes: g.2332.peg.1659

15. 2-amino-4-hydroxy-6-hydroxymethyldihydropteridine diphosphokinase
   2-Amino-4-hydroxy-6-hydroxymethyl-7,8-dihydropteridine + ATP -> 2-Amino-4-hydroxy-6-hydroxymethyl-7,8-dihydropteridine diphosphate + AMP + H+  (cytosol)
   Genes: g.2332.peg.1773

16. dihydropteroate synthase, EC 2.5.1.15
   2-Amino-4-hydroxy-6-hydroxymethyl-7,8-dihydropteridine diphosphate + 4-Aminobenzoate -> Dihydropteroate + Diphosphate  (cytosol)
   Genes: g.2332.peg.1659

17. dihydroneopterin aldolase
   Dihydroneopterin -> 6-hydroxymethyl dihydropterin + glycolaldehyde  (cytosol)
   Genes: 562973.4.peg.2255

18. 6-hydroxymethyl-dihydropterin pyrophosphokinase, EC 2.7.6.3
   6-hydroxymethyl dihydropterin + ATP -> 6-hydroxymethyl-dihydropterin pyrophosphate + AMP + H+  (cytosol)
   Genes: 562973.4.peg.2255

19. dihydropteroate synthase, EC 2.5.1.15
   4-Aminobenzoate + 6-hydroxymethyl-dihydropterin pyrophosphate -> Dihydropteroate + Diphosphate  (cytosol)
   Genes: 562973.4.peg.2254

20. 5-Formethyltetrahydrofolate Cyclo-Ligase, EC 6.3.3.2
   5-formyltetrahydrofolate(2-) + ATP -> ADP + 5,10-Methenyltetrahydrofolate + phosphate  (cytosol)
   Genes: g.2332.peg.360

21. Methylenetetrahydrofolate Dehydrogenase (NADP), EC 1.5.1.5
   5,10-Methylenetetrahydrofolate + NADP+ <-> 5,10-Methenyltetrahydrofolate + NADPH  (cytosol)
   Genes: g.2332.peg.1396 and g.2332.peg.1396

22. methylenetetrahydrofolate reductase NADPH2
   5-Methyltetrahydrofolate + NADP+ <-> 2 H+ + 5,10-Methylenetetrahydrofolate + NADPH  (cytosol)
   Genes: g.2332.peg.2486

23. 5-Methyltetrahydrofolate:NAD+ Oxidoreductase / Ec:1.5.1.20
   5-Methyltetrahydrofolate + NAD+ <-> 2 H+ + 5,10-Methylenetetrahydrofolate + NADH  (cytosol)
   Genes: g.2332.peg.2486

24. GTP 7, 8-8, 9-Dihydrolase, EC 3.5.4.16
   GTP + H2O -> Formamidopyrimidine nucleoside triphosphate  (cytosol)
   Genes: g.2332.peg.1034

25. Formamidopyrimidine Nucleoside Triphosphate 7, 8-8, 9-Dihydrolase, EC 3.5.4.16
   Formamidopyrimidine nucleoside triphosphate + H2O -> 2,5-Diaminopyrimidine nucleoside triphosphate + Formate + H+  (cytosol)
   Genes: g.2332.peg.1034

26. GTP 7, 8-8, 9-Dihydrolase, EC 3.5.4.16
   2,5-Diaminopyrimidine nucleoside triphosphate -> 2,5-Diamino-6-(5-triphosphoryl-3,4-trihydroxy-2-oxopentyl)- amino-4-oxopyrimidine  (cytosol)
   Genes: g.2332.peg.1034

27. 2-Amino-4-Hydroxy-6- (Erythro-1, 2, 3-Trihydroxypropyl) Dihydropteridine Triphosphate 7, 8-8, 9-Dihydrolase, EC 3.5.4.16
   7,8-dihydroneopterin 3-triphosphate(4-) + H2O -> 2,5-Diamino-6-(5-triphosphoryl-3,4-trihydroxy-2-oxopentyl)- amino-4-oxopyrimidine  (cytosol)
   Genes: g.2332.peg.1034

Genes: g.2332.peg.1175, g.2332.peg.2090, g.2332.peg.1689, 562973.4.peg.2586, 562973.4.peg.173, g.2332.peg.1773, 562973.4.peg.2255, g.2332.peg.1659, 562973.4.peg.2254, g.2332.peg.70, g.2332.peg.360, g.2332.peg.1464, g.2332.peg.1511, g.2332.peg.781, g.2332.peg.2486, g.2332.peg.1396, g.2332.peg.1034